# O-Antigen repeat unit biosynthesis - Paenibacillus sp. IHB B 3084
KEGG pathway paih00542
Organism: Paenibacillus sp. IHB B 3084 (Prokaryotes > Bacteria > Bacilli > Paenibacillus)
Projected from a reference pathway through KEGG orthologs, so not all of it need apply to this organism.
Class: Metabolism > Glycan biosynthesis and metabolism

Genes:
- ASL14_14615: UDP-phosphate N-acetylglucosaminyl 1-phosphate transferase [K02851; EC 2.7.8.33, 2.7.8.35]
